Stanieria-Cyanosphaera (paromita98/RECONSTRUCTION-OF-GENOME-SCALE-METABOLIC-MODEL): melatonin degradation II
Organism: Stanieria cyanosphaera
18 reactions.

- H2O + O2 + Tryptamine => H2O2 + NH3 + Indoleacetaldehyde in the cytosol. Tryptamine:oxygen oxidoreductase(deaminating)(flavin-containing) (EC 1.4.3.4, 1.4.3.9), no gene assigned. KEGG R02173; MetaNetX MNXR104952.
- H2O + O2 + Tyramine => H2O2 + NH3 + 4-Hydroxyphenylacetaldehyde in the cytosol. Tyramine:oxygen oxidoreductase(deaminating)(flavin-containing) (EC 1.4.3.4, 1.4.3.9), no gene assigned. KEGG R02382; MetaNetX MNXR104996.
- H2O + O2 + Aminoacetone => H2O2 + NH3 + 2-Oxopropanal in the cytosol. Aminoacetone:oxygen oxidoreductase(deaminating)(flavin-containing) (EC 1.4.3.4, 1.4.3.9), no gene assigned. KEGG R02529; MetaNetX MNXR95149.
- H2O + O2 + Arterenol => H2O2 + NH3 + 3,4-Dihydroxymandelaldehyde in the cytosol. 4-[(1R)-2-Amino-1-hydroxyethyl]-1,2-benzenediol:oxygen oxidoreductase(deaminating)(flavin-containing) (EC 1.4.3.4, 1.4.3.9), no gene assigned. KEGG R02532; MetaNetX MNXR94988.
- H2O + O2 + Phenethylamine => H2O2 + NH3 + alpha-Tolualdehyde in the cytosol. Phenethylamine:oxygen oxidoreductase (deaminating) (EC 1.4.3.4, 1.4.3.9), no gene assigned. KEGG R02613; MetaNetX MNXR102461.
- H2O + O2 + Serotonin => H2O2 + NH3 + 5-Hydroxyindoleacetaldehyde in the cytosol. 5-Hydroxytryptamine:oxygen oxidoreductase(deaminating)(flavin-containing) (EC 1.4.3.4, 1.4.3.9), no gene assigned. KEGG R02908; MetaNetX MNXR95082.
- H2O + O2 + L-Adrenaline => H2O2 + 3,4-Dihydroxymandelaldehyde + Methanamine in the cytosol. 4-[(1R)-1-Hydroxy-2-(methylamino)ethyl]-1,2-benzenediol:oxygen oxidoreductase(deaminating)(flavin-containing) (EC 1.4.3.4, 1.4.3.9), no gene assigned. KEGG R02919; MetaNetX MNXR107825.
- H2O + O2 + N-Acetylputrescine => H2O2 + NH3 + N4-Acetylaminobutanal in the cytosol. N-Acetylputrescine:oxygen oxidoreductase(deaminating)(flavin-containing) (EC 1.4.3.4, 1.4.3.9), no gene assigned. KEGG R04025; MetaNetX MNXR95900.
- H2O + O2 + Dopamine => H2O2 + NH3 + Protocatechuatealdehyde in the cytosol. 4-(2-Aminoethyl)-1,2-benzenediol:oxygen oxidoreductase(deaminating)(flavin-containing) (EC 1.4.3.4, 1.4.3.9), no gene assigned. KEGG R04300; MetaNetX MNXR94989.
- H2O + O2 + 3-Methylhistamine => H2O2 + NH3 + Methylimidazoleacetaldehyde in the cytosol. N-Methylhistamine:oxygen oxidoreductase (deaminating) (copper-containing) (EC 1.4.3.4, 1.4.3.9), no gene assigned. KEGG R04674; MetaNetX MNXR109037.
- H2O + O2 + 3-Methoxytyramine => H2O2 + NH3 + 3-Methoxy-4-hydroxyphenylacetaldehyde in the cytosol. 3-Methoxytyramine:oxygen oxidoreductase (deaminating) (copper-containing) (EC 1.4.3.4, 1.4.3.9), no gene assigned. KEGG R04890; MetaNetX MNXR94931.
- H2O + O2 + L-Normetanephrine => H2O2 + NH3 + 3-Methoxy-4-hydroxyphenylglycolaldehyde in the cytosol. L-Normetanephrine:oxygen oxidoreductase (deaminating) (copper-containing) (EC 1.4.3.4, 1.4.3.9), no gene assigned. KEGG R04893; MetaNetX MNXR109198.
- H2O + O2 + L-Metanephrine => H2O2 + Methanamine + 3-Methoxy-4-hydroxyphenylglycolaldehyde in the cytosol. L-Metanephrine:oxygen oxidoreductase (deaminating) (flavin-containing) (EC 1.4.3.4, 1.4.3.9), no gene assigned. KEGG R04894; MetaNetX MNXR109199.
- O2 + 3-Hydroxykynurenamine => H2O2 + NH3 + Quinoline-4,8-diol in the cytosol. 3-Hydroxykynurenamine:oxygen oxidoreductase(deaminating)(flavin-containing) (EC 1.4.3.4, 1.4.3.9), no gene assigned. KEGG R04907; MetaNetX MNXR94907.
- O2 + 5-Hydroxykynurenamine => H2O2 + NH3 + Quinoline-4,6-diol in the cytosol. 5-Hydroxykynurenamine:oxygen oxidoreductase(deaminating)(flavin-containing) (EC 1.4.3.4, 1.4.3.9), no gene assigned.
- H2O + O2 + Didemethylcitalopram => H2O2 + NH3 + Citalopram aldehyde in the cytosol. didemethylcitalopram:oxygen oxidoreductase(deaminating)(flavin-containing) (EC 1.4.3.4, 1.4.3.9), no gene assigned. KEGG R08348; MetaNetX MNXR97217.
- H2O + O2 + Citalopram => H2O2 + Citalopram aldehyde + (CH3)2NH in the cytosol. Citalopram:oxygen oxidoreductase(deaminating)(flavin-containing) (EC 1.4.3.4, 1.4.3.9), no gene assigned. KEGG R08346; MetaNetX MNXR111897.
- H2O + O2 + Demethylcitalopram => H2O2 + Methanamine + Citalopram aldehyde in the cytosol. Demethylcitalopram:oxygen oxidoreductase(deaminating)(flavin-containing) (EC 1.4.3.4, 1.4.3.9), no gene assigned. KEGG R08347; MetaNetX MNXR111898.